Exchange/demand reaction in Cutibacterium acnes HL110PA4
Subsystem of AGORA2 Cutibacterium acnes HL110PA4, a genome-scale metabolic model of Cutibacterium acnes HL110PA4, version 2.01. It holds 475 reactions and 112 genes.

reaction | equation | compartment | EC | gene rule | PMID
Demand for ATP, Cytosolic | ATP + H2O -> ADP + H+ + phosphate | cytosol | - | - | -
DNA replication | -> DNA replication | cytosol | - | HMPREF9578_RS0111480 and unknown genes and (HMPREF9578_RS05665 or WP_002512713.1) and (WP_002514174.1 or HMPREF9578_RS03340 or HMPREF9578_RS03680 or WP_002514416.1) and unknown genes and HMPREF9578_RS04695 and unknown gene and (WP_002513764.1 or HMPREF9578_RS07420) and HMPREF9578_RS08355 and unknown gene and (HMPREF9578_RS12530 or HMPREF9578_RS05700) and HMPREF9578_RS05670 and HMPREF9578_RS01275 and HMPREF9578_RS07820 and HMPREF9578_RS08570 and HMPREF9578_RS03275 and (WP_002512962.1 or HMPREF9578_RS04530) and HMPREF9578_RS05705 and HMPREF9578_RS07835 and unknown genes | -
Protein biosynthesis | -> Protein biosynthesis | cytosol | - | HMPREF9578_RS01485 and HMPREF9578_RS02420 and HMPREF9578_RS01690 and (HMPREF9578_RS09260 or HMPREF9578_RS02335) and (HMPREF9578_RS09250 or HMPREF9578_RS02655) and HMPREF9578_RS07125 and HMPREF9578_RS01600 and HMPREF9578_RS04810 and HMPREF9578_RS0111620 and HMPREF9578_RS01760 and HMPREF9578_RS08440 and HMPREF9578_RS02460 and HMPREF9578_RS09410 and HMPREF9578_RS01765 and (WP_002533251.1 or HMPREF9578_RS04455) and HMPREF9578_RS01755 and HMPREF9578_RS02600 and HMPREF9578_RS06990 and HMPREF9578_RS01680 and HMPREF9578_RS02980 and HMPREF9578_RS02445 and unknown genes and HMPREF9578_RS01670 and HMPREF9578_RS01715 and HMPREF9578_RS00095 and HMPREF9578_RS01685 and HMPREF9578_RS01790 and HMPREF9578_RS03685 and HMPREF9578_RS07995 and HMPREF9578_RS07150 and HMPREF9578_RS03675 and HMPREF9578_RS08215 and HMPREF9578_RS02380 and HMPREF9578_RS08470 and HMPREF9578_RS01705 and HMPREF9578_RS04640 and (HMPREF9578_RS02720 or HMPREF9578_RS09265) and unknown gene and HMPREF9578_RS02565 and (HMPREF9578_RS0111170 or WP_002513517.1) and HMPREF9578_RS02415 and HMPREF9578_RS08220 and HMPREF9578_RS02390 and HMPREF9578_RS01675 and HMPREF9578_RS08485 and HMPREF9578_RS01140 and HMPREF9578_RS01580 and HMPREF9578_RS01710 and HMPREF9578_RS06995 and HMPREF9578_RS01740 and HMPREF9578_RS05710 and HMPREF9578_RS01770 and unknown gene and HMPREF9578_RS01595 and HMPREF9578_RS03730 and HMPREF9578_RS01730 and HMPREF9578_RS02385 and HMPREF9578_RS01590 and HMPREF9578_RS01490 and HMPREF9578_RS03185 and (HMPREF9578_RS09415 or HMPREF9578_RS01605) and HMPREF9578_RS03690 and HMPREF9578_RS01720 and HMPREF9578_RS01750 and HMPREF9578_RS09085 and HMPREF9578_RS02455 and HMPREF9578_RS08225 and unknown gene and HMPREF9578_RS01745 and (HMPREF9578_RS08845 or HMPREF9578_RS09270) and HMPREF9578_RS01695 and HMPREF9578_RS01735 and (HMPREF9578_RS01700 or HMPREF9578_RS09255) and HMPREF9578_RS01725 and HMPREF9578_RS02750 and HMPREF9578_RS02450 | -
RNA transcription | -> RNA transcription | cytosol | - | HMPREF9578_RS02395 and unknown gene and HMPREF9578_RS05970 and HMPREF9578_RS02585 and unknown gene and HMPREF9578_RS02400 and HMPREF9578_RS07780 and unknown gene and (HMPREF9578_RS02650 or WP_002521318.1) and unknown gene and HMPREF9578_RS02840 and HMPREF9578_RS01585 and HMPREF9578_RS12525 | -
Boundary reactions, cytosol, leaves the system: 4-Hydroxy-benzyl alcohol; 5-deoxyribose; 5-Methylthio-D-ribose; S-Adenosyl-4-methylthio-2-oxobutanoate; Hydroquinone; Sodium; Biotin; 5-Deoxyadenosine; L-homocysteine; teichuronic acid (GlcA + GalNac, 45 repeating unit); [ThiS protein].
Boundary reactions, cytosol, both ways: 4,5-dihydroxy-2,3-pentanedione; Produced biomass; Peptidoglycan polymer (n-1 subunits); Sulfur; Thiocarboxy-[ThiS protein].
Boundary reactions, extracellular space, both ways: 1-hydroxy S-ibuprofen; 1-hydroxy S-ibuprofen-glucuronide; 1-OH-midazolam-glucuronide; 1-OH-midazolam; 2-Demethylmenaquinone 8; 2-hydroxy-atorvastatin-acid / ortho-hydroxy-atorvastatin acid; 2-hydroxy-atorvastatin-acyl-glucuronide; 2-hydroxy-atorvastatin-lactone / ortho-hydroxy-atorvastatin lactone; 2-hydroxy-atorvastatin-lactone-glucuronide; 2-hydroxy-S-ibuprofen; 2-hydroxy S-ibuprofen-glucuronide; 2-Hydroxyphenylacetate; 2-Hydroxycarbamazepine; 2-Hydroxy Carbamazepine Glucuronide; 2-Hydroxymetronidazole; 2-Hydroxymetronidazole Glucuronide; 3-hydroxy S-ibuprofen; 3-hydroxy S-ibuprofen-glucuronide; 3-methoxy-acetaminophen; 3-Hydroxycarbamazepine; 3-Hydroxy Carbamazepine Glucuronide; 3-Hydroxydesloratadine; 3-Hydroxydesloratadine Glucuronide; 3-Hydroxy N-Desethylamiodarone (3-Hydroxy_MDEA) (M8); 3-Hydroxy N-Desethylamiodarone Glucuronide (3-Hydroxy_MDEA_Glc) (M15); 3-Hydroxymorphinan; 3-Hydroxymorphinan O-Glucuronide; 4-Amino-5-hydroxymethyl-2-methylpyrimidine; 4-Dehydroxytempol; 4-Dehydroxytempol 1-O-Glucuronide; 4-OH-midazolam-glucuronide; 4-Hydroxydiclofenac; 4-Hydroxydiclofenac Glucuronide; 4-Hydroxybenzyl Ketoprofen; 4-Hydroxybenzyl Ketoprofen Glucuronide; 4-Hydroxy Levamisole (M1); 4-Hydroxy Levamisole Glucuronide; 4-Hydroxymethamphetamine; 4-Hydroxymethamphetamine Glucuronide; 4-Hydroxypropanolol; 4-Hydroxypropranolol Glucuronide; 4-Hydroxytriazolam; 4-Hydroxy Triazolam Glucuronide; 4-Hydroxyvoriconazole; 4-Hydroxyvoriconazole Glucuronide; 4-OH-midazolam; 5-Hydroxy-Sulfapyridine; 5-Hydroxy-Sulfapyridine-O-Glucuronide; 5-hydroxy-fluvastatin; 5-hydroxy-fluvastatin-glucuronide; 6-beta-OH-gliclazide; 6-beta-OH-gliclazide-glucuronide; 6-hydroxy-fluvastatin; 6-hydroxy-fluvastatin-glucuronide; 7-beta-OH-gliclazide; 7-beta-OH-gliclazide-glucuronide; 7-hydroxy-Efavirenz; 7-hydroxy-Efavirenz Glucuronide; 8,14-Dihydroxyefavirenz; 8,14-Dihydroxyefavirenz Glucuronide; 8-hydroxy-Efavirenz; 8-hydroxy-Efavirenz Glucuronide; N-Hydroxylated Phenacetin; N-Hydroxylated Phenacetin Glucuronide; R-6-Hydroxywarfarin; R-6-Hydroxywarfarin Glucuronate; R-7-Hydroxywarfarin; R-7-Hydroxy Warfarin Glucuronate; R-8-Hydroxywarfarin; R-8-Hydroxywarfarin Glucuronate; S-4-Hydroxywarfarin; S-4-Hydroxywarfarin Glucuronate; S-6-Hydroxywarfarin; S-6-Hydroxywarfarin Glucuronate; Acetate; Acetyl 4-Aminobenzoylglycine; Acetyl 4-Aminobenzoylglycine Glucuronide; N-acetyl-D-glucosamine; acetaminophen/ paracetamol; Acetaminophen Glucuronide; Acetaminophen glucuronide; (R)-Acetoin; Adenine; Adenosylcobalamin; D-alanine; L-alanine; L-alanyl-L-aspartate; L-alanyl-L-glutamine; L-alanyl-L-glutamate; L-alanylglycine; L-alanyl-L-histidine; L-alanyl-L-leucine; L-alanyl-L-threonine; Allantoin; 4-Hydroxyalprazolam; 4-Hydroxyalprazolam Glucuronide; Alpha-Hydroxyalprazolam; Alpha-Hydroxyalprazolam Glucuronide; Desmethylalfentanil (AM14); Desmethylalfentanil Glucuronide (AM14 Glucuronide); AM1c (cyclosporine); AM1c-glucuronide (cyclosporine); N-(4-Hydroxyphenyl)Propanamide (AM5); N-(4-Hydroxyphenyl)Propanamide Glucuronide (AM5 Glucuronide); Desmethylnoralfentanil (AM6); Desmethylnoralfentanil Glucuronide (AM6 Glucuronide); Amiodarone; Carboxylamiodarone (M12); Carboxylamiodarone Glucuronide (M19); Amiodarone Glucuronide (M16); 4-Aminobenzoylglycine; 4-Aminobenzoylglycine Glucuronide; Oxidation Product Of M3 M6; Amantadine M6 Glucuronide; D-Arabinose; L-arabinose; Arabinotriose; Arbutin; L-arginine; L-asparagine; atorvastatin-acid; atorvastatin-acyl-glucuronide / G2; atorvastatin-ether-glucuronide -G1; atorvastatin-lactone; atorvastatin-lactone-ether-glucuronide / G3; (Bis-(P-Hydroxyphenyl)-Pyridyl-2-Methane; Bis-(P-Hydroxy-Phenyl)-Pyridyl-2-Methane Glucuronide; BILR 355; BILR M10; BILR M12; BILR M14; BILR M15; BILR M16; BILR M7; Bosentan; Bosentan Glucuronide; Biotin; benzoate; Benzoic Acid Glucuronide; calcium(2+); S-carboxy ibuprofen; S-carboxy ibuprofen glucuronide; Cob(I)alamin; Cob(II)alamin; Carbamazepine; Carbamazepine Glucuronide; Cadmium; CD6168; CD6168 Glucuronide; cellobiose.
Boundary reactions, extracellular space, both ways: L-cysteinylglycine; Chloramphenicol; Chloramphenicol 3-Glucuronide; Citrate; Chloride; Celecoxib; Carboxycelecoxib; Carboxycelecoxib Glucuronide; Celecoxib Glucuronide; Clopidogrel Carboxylic Acid; Clopidogrel Acyl-Beta-D-Glucuronide; Carbon dioxide; Co2+; cerivastatin-M1; cerivastatin-M23; cytosine; Cu2+; cerivastatin-M1-glucuronide; cerivastatin-M23-glucuronide; L-cysteine; Deaminated Amiodarone (M5); Deaminated Amiodarone Glucuronide (M14); Diclofenac; Diclofenac Acyl Glucuronide; Di-N-Desethylamiodarone (DDEA); Di-N-Desethylamiodarone Glucuronide Conjugate (DDEA_Glc); Desmethylastemizole; Desmethylastemozole Glucuronide; Gemcitabine; 2,2-Difluorodeoxyuridine; Digoxin; Digoxin 16-Glucuronide; Deleobuvir; Deleobuvir Glucuronide; Dimethyl sulfide; Dimethyl sulfoxide; 5-O-Desmethyl Donepezil; 6-O-Desmethyldonepezil; Donepezil Metabolite M11; Donepezil Metabolite M12; Donepezil Metabolite M13; Donepezil Metabolite M14; Donepezil Metabolite M9; Etravarine Dihydroxylated (M4, M5, M6); Etravarine Dihydroxylated Glucuronide; Dihydroxyvoriconazole; Dihydroxyvoriconazole Glucuronide; 2-deoxy-D-ribose; Dextrorphan; Dextrorphan O-Glucuronide; Efavirenz; Efavirenz Glucuronide; Eltrombopag; Eltrombopag Glucuronide (M2); Eltrombopag M3 (Glucuronide Conjugate); Eltrombopag M4 (Glucuronide Conjugate); Estradiol c; 17beta-estradiol 3-glucosiduronic acid; Estriol c; 16-Glucuronide-estriol; Estrone cytosol; estrone 3-glucosiduronic acid; Ezetimibe; Ezetimibe Glucuronide; Fe2+; Fe3+; Formate; D-Fructose; fluvastatin; fluvstatin-glucuronide; des-isopropyl-dihydro-fluvastatin-tetranor; des-isopropyl-dihydro-fluvastatin-tetranor-glucuronide; D-Galactose; galactitol; D-Glucosamine; glycolaldehyde; glucuronide-conjugate of 3-methoxy-acetaminophen; D-glucose; D-glucuronate; Galantamine; Galantamine Glucuronide; Glycine; Glycyl-L-asparagine; Glycyl-L-aspartate; glycine betaine; Glycerol; Glycerol 3-phosphate; Gly-Cys; Glycyl-L-glutamine; Glycyl-L-glutamate; Glycylleucine; Glycyl-L-methionine; Glycylphenylalanine; Glycylproline; Glycyl-L-tyrosine; Gemfibrozil; Gemfibrozil 1-O-Beta-Glucuronide; Gemfibrozil M1 (4-Ring Hydroxylated Metabolite); Gemfibrozil M2 (Benzyl Alcohol Metabolite); Gemfibrozil M3 (Benzoic Acid Metabolite); M3 Glucuronide; M2 Glucuronide; M1 Glucuronide; glucuronide-thiomethyl-acetaminophen conjugate; proton; Water; Hydrogen sulfide; Hg2+; Hesperetin; Hesperetin 3,7-Diglucuronide; Hesperetin 3-O-Glucuronide (Aglycone Of Hesperidin); Hesperetin 3-O-Sulfate; Hesperetin 3-O-Glucuronide 7-Sulfate; Hesperetin 7-O-Glucuronide (Aglycone Of Hesperidin); Hesperetin 7-O-Sulfate; Hesperetin 7-O-Glucuronide 3-Sulfate; Hypoxanthine; ibuprofen-S; ibuprofen acyl glucuronide; L-isoleucine; Indomethacin; Indomethacin Glucuronide; Indole; myo-inositol; Indinavir; Indanyl Glucuronide M1; Isosorbide 5-Mononitrate; Isosorbide 5-Mononitrate 2-Beta-D-Glucuronide; potassium; Ketoprofen (2-(3-Benzoylphenyl)Propionic Acid); Ketoprofen Glucuronide; L-lactate; Lactulose; L-leucine; Losartan-E3174/ losartan-M6; Losartan; Losartan-N1-glucuronide; Losartan-M4 (glucuronide derivative); Losartan-N2-glucuronide / Losartan-M7; L-lysine; Maltose; Maltohexaose; maltotriose; D-Mannose; Midazolam; Midazolam Glucuronide; Midazolam-Glucuronide; D-Methionine; L-methionine; L-methionyl-L-alanine.
Boundary reactions, extracellular space, both ways: L-methionine-R-sulfoxide; L-Methionine Sulfoxide; magnesium; Misonidazole; Misonidazole Glucuronide; Mn2+; D-Mannitol; Menaquinone 8; Morphine; Morphine 3-Glucuronide; Morphine 6-Glucuronide; Metronidazole; Metronidazole Beta-D-Glucuronide; Nitrous oxide; Sodium; Nicotinate; Nicotinamide; Ammonium; NMN; Nitric oxide; Nitrite; Nitrate; Nisoldipine (M5); Nisoldipine (M5) Glucuronide; Norverapamil; Norverapamil Glucuronide; O2; O-Desmethylepigalantamine; O-Desmethylepigalantamine Glucuronide; O-Desmethylgalantamine; O-Desmethylgalantamine Glucuronide; Etravarine Monohydroxylated (M1, M2, M3); Etravarine Monohydroxylated Glucuronide (M7); P-Hydroxyphenobarbital; Phenobarbital O-Glucuronide; Ornithine; oxalate(2-); Lead; L-phenylalanine; Protoheme; p-hydroxyphenylpropionic acid; 3-(3-Hydroxyphenyl)Propionate Glucuronide; Phenacetin Glucuronide; hydrogenphosphate; Pimelate; (R)-Pantothenate; Propionate; Diphosphate; L-proline; Probenecid; Probenecid Acyl Beta-D-Glucuronide; Prontosil; Prontosil Glucuronide; Propranolol; Propranolol Glucuronide; Paroxetine Mi; Paroxetine Mii; Paroxetine Mii Glucuronide; Paroxetine Mi Glucuronide; pitavastatin; pitavastatin-glucuronide; pravastatin; pravastatin glucuronide; Pyridoxine; R406; Lactam N-Glucuronide Of R406; R529; Glucuronide R529; Regorafenib; regorafenib-N-ß-glucuronide; Repaglinide; Repaglinide Acyl-Beta-D-Glucuronide; D-ribose; Riboflavin; SKF 104557 (N-Despropyl Ropinirole); SKF 104557 Carbamyl Glucuronide; SKF 96990; SKF 96990 Glucuronide; Hydroxy Ropinirole; SKF 89124 Glucuronide; rosuvastatin; rosuvastatin-glucuronide; Salicin; Sb-611855 (Intermediate Of M3); Sb_Y (Intermediate Of M4); D-glucitol; SCH 488128; SCH 57871; SCH 57871 Glucuronide; D-serine; L-serine; Nw 1689 (N-Dealkylated Safinamide); Nw 1689 Acyl Glucuronide; Sulfathiazole; Sulfathiazole Glucuronide; simvastatin-acyl-glucuronide; 2-Sulfamoylacetylphenol; 2-Sulfamoylacetylphenol Glucuronide; simvastatin dihydroxy acid form; SN-38; SN38 glucuronide; sulfate; Spermidine; Sulfinpyrazone; Sulfinpyrazone Glucuronide; Sulfinpyrazone Sulfone; Sulfinpyrazone Sulfone Glucuronide; Sitagliptin; Sitagliptin M3 (Ether Glucuronide Conjugate Of A Hydroxylated Derivative); Sitagliptin M4 (N-Carbomyl Glucuronide Conjugate); Succinate; Sucrose; N-(2-Methyl-3-Chlorophenyl)-Anthranilic Acid; Troglitazone; Troglitazone Glucuronide; Thiamin; thiomethyl-sulphoxide-conjugate-acetaminophen; Tolfenamic Acid; Tolfenamic Acid 1A; Tolfenamic Acid 1B; Tolfenamic Acid 1X; Tolfenamic Acid 2; Tolfenamic Acid 2A; Tolfenamic Acid 3; Tolfenamic Acid 4; N-(2-Hydroxymethyl-3-Chlorophenyl)-Anthranilic Acid; N-(2-Hydroxymethyl-3-Chloro-4-Hydroxyphenyl)-Anthranilic Acid; N-(2-Formyl-3-Chlorophenyl) Anthranilic Acid; N-(2-Methyl-3- Chloro-4-Hydroxyphenyl)-Anthranilic Acid; Tolfenamic Acid M4A; N-(2-Methyl-3-Chloro-5-Hydroxyphenyl)-Anthranilic Acid; Tolfenamic Acid M5A; Tolfenamic Acid M5B; N-(2-Carboxy-3-Chlorophenyl)-Anthranilic Acid; N-(2-Methyl-3-Chloro-4-Metoxyphenyl)-Anthranilic Acid; Telmisartan; Telmisartan Glucuronide; thiomethyl-conjugate-acetaminophen; Tolcapone; Tolcapone N-Acetyl Amino Metabolite; Tolcapone N-Acetyl Amino Glucuronide; Tolcapone Amine Derivative; Tolcapone Amine Glucuronide; Tolcapone 3-Beta-D-Glucuronide; Tempol 1-O-Glucuronide And 4-O-Glucoside; Tempol 4-O-Glucoside; Tempol 4-O-Glucuronide; Tempol Hydroxylamine; Trehalose; L-tryptophan.
Boundary reactions, extracellular space, both ways: thiomethyl-sulphoxide-acetaminophen-glucuronide; L-tyrosine; uracil; L-valine; Zinc.